glycogen biosynthesis III (from alpha-maltose 1-phosphate) in an organism or community that the file does not name
Subsystem of C_symbiosum (DriesClose/Validation-PaRMMoSaHN), a genome-scale metabolic model of an organism or community that the file does not name. It holds 7 reactions and 4 genes.

1. alpha-D-Glucose 1-phosphate 1,6-phosphomutase (rxn00704_c0), EC 5.4.2.2, 2.7.5.1
   Glucose-1-phosphate ⇌ D-glucose-6-phosphate  (cytosol)
   Genes: NOEMGP_11010
   KEGG R08639; MetaNetX MNXR102548

2. D-Ribose 1,5-phosphomutase (rxn00778_c0), EC 5.4.2.7, 2.7.5.6
   Ribose 1-phosphate ⇌ ribose-5-phosphate  (cytosol)
   Genes: NOEMGP_05600 or NOEMGP_11010
   MetaNetX MNXR106810

3. alpha-D-Hexose 1-phosphate 1,6-phosphomutase (rxn02379_c0), EC 5.4.2.2, 2.7.5.1
   alpha-D-Hexose 1-phosphate ⇌ alpha-D-Hexose 6-phosphate  (cytosol)
   Genes: NOEMGP_11010
   KEGG R03319; MetaNetX MNXR108091

4. 1,4-alpha-glucan branching enzyme (glycogen -> bglycogen) (rxn08605_c0), EC 2.4.1.18
   branching glycogen → Glycogen  (cytosol)
   Genes: NOEMGP_13535 or NOEMGP_15540

5. 1,4-alpha-glucan branching enzyme (rxn09399_c0), EC 2.4.1.18
   Amylose ⇌ Glycogen  (cytosol)
   Genes: NOEMGP_13535 or NOEMGP_15540

6. alpha-D-glucose 1,6-phosphomutase (rxn12204_c0), EC 5.4.2.2, 2.7.5.1
   Glucose-1-phosphate ⇌ beta-D-Glucose 6-phosphate  (cytosol)
   Genes: NOEMGP_11010

7. D-Ribose 1,5-phosphomutase (rxn15115_c0), EC 5.4.2.7, 2.7.5.6
   Ribose 1-phosphate ⇌ alpha-D-Ribose 5-phosphate  (cytosol)
   Genes: NOEMGP_05600 or NOEMGP_11010

Genes: NOEMGP_11010, NOEMGP_05600, NOEMGP_13535, NOEMGP_15540